# Fructose and mannose metabolism - Bacillus sp. E25
KEGG pathway baez00051
Organism: Bacillus sp. E25 (Prokaryotes > Bacteria > Bacilli > Bacillus)
The steps and any description are KEGG's general ones. This genome's genes are matched to them by orthology.
Class: Metabolism > Carbohydrate metabolism

## GDP-Man biosynthesis, Fru-6P => GDP-Man (module M01000, complete in this genome)
1. D-Fructose 6-phosphate <=> D-Mannose 6-phosphate. D-Mannose 6-phosphate <=> D-Fructose 6-phosphate (R00772, EC 5.3.1.8). Catalysed by mannose-6-phosphate isomerase: manA (DPQ26_18105).
2. D-Mannose 6-phosphate <=> D-Mannose 1-phosphate (R01818, EC 5.4.2.8). Catalysed by mannose-1-phosphate guanylyltransferase / phosphomannomutase: DPQ26_24275.
3. D-Mannose 1-phosphate => GDP-mannose. GTP + D-Mannose 1-phosphate <=> Diphosphate + GDP-mannose (R00885, EC 2.7.7.13). Catalysed by mannose-1-phosphate guanylyltransferase / phosphomannomutase: DPQ26_24275.

## Further reactions
D-Fructose 6-phosphate => D-Fructose 1,6-bisphosphate. ATP + D-Fructose 6-phosphate <=> ADP + D-Fructose 1,6-bisphosphate (R00756, EC 2.7.1.11). Catalysed by 6-phosphofructokinase 1: DPQ26_25870.
D-Fructose 1,6-bisphosphate => D-Fructose 6-phosphate. D-Fructose 1,6-bisphosphate + H2O <=> D-Fructose 6-phosphate + Orthophosphate (R00762, EC 3.1.3.11). Catalysed by fructose-1,6-bisphosphatase II: glpX (DPQ26_27805), glpX (DPQ26_29640).
D-Fructose 1,6-bisphosphate <=> D-Glyceraldehyde 3-phosphate. D-Fructose 1,6-bisphosphate <=> Glycerone phosphate + D-Glyceraldehyde 3-phosphate (R01068, EC 4.1.2.13). Catalysed by fructose-bisphosphate aldolase, class II: DPQ26_13065, DPQ26_29655.
D-Glyceraldehyde 3-phosphate <=> Glycerone phosphate (R01015, EC 5.3.1.1). Catalysed by triosephosphate isomerase (TIM): DPQ26_28545.
D-Fructose 1-phosphate <=> Glycerone phosphate + D-Glyceraldehyde (R02568, EC 4.1.2.13). Catalysed by fructose-bisphosphate aldolase, class II: DPQ26_13065, DPQ26_29655.
D-Fructose 1-phosphate => D-Fructose 1,6-bisphosphate. ATP + D-Fructose 1-phosphate <=> ADP + D-Fructose 1,6-bisphosphate (R13203, EC 2.7.1.56). Catalysed by 1-phosphofructokinase: pfkB (DPQ26_21445).
D-Fructose => D-Fructose 1-phosphate. Protein N(pi)-phospho-L-histidine + D-Fructose <=> Protein histidine + D-Fructose 1-phosphate (R03232, EC 2.7.1.202). Catalysed by fructose PTS system EIIBC or EIIC component: DPQ26_21440.
D-Mannose => D-Mannose 6-phosphate. Protein N(pi)-phospho-L-histidine + D-Mannose <=> Protein histidine + D-Mannose 6-phosphate (R02630, EC 2.7.1.191). Catalysed by mannose PTS system EIIAB component: DPQ26_14860; mannose PTS system EIIC component: DPQ26_14855; mannose PTS system EIID component: DPQ26_14850; mannose PTS system EIIBCA component: DPQ26_18100.
L-Fuculose 1-phosphate => (S)-Lactaldehyde + Glycerone phosphate. L-Fuculose 1-phosphate <=> Glycerone phosphate + (S)-Lactaldehyde (R02262, EC 4.1.2.17). Catalysed by L-fuculose-phosphate aldolase: DPQ26_02230.
D-Allose 6-phosphate <=> D-Allulose 6-phosphate (R09030, EC 5.3.1.6). Catalysed by ribose 5-phosphate isomerase B: rpiB (DPQ26_29560).

## Modules complete in this genome
GDP-Man biosynthesis, Fru-6P => GDP-Man (M01000)
